Cardiolipin Biosynthesis CL(i-12:0/13:0/24:0/25:0) (SMP0669719)

Organism: Rattus norvegicus
Category: Metabolite Pathway / Metabolic
Propagated by homology from SMP0228048

Description
Cardiolipin (CL) is an important component of the inner mitochondrial membrane where it constitutes about 20% of the total lipid composition. It is essential for the optimal function of numerous enzymes that are involved in mitochondrial energy metabolism (Wikipedia). Cardiolipin biosynthesis occurs mainly in the mitochondria, but there also exists an alternative synthesis route for CDP-diacylglycerol that takes place in the endoplasmic reticulum. This second route may supplement this pathway. All membrane-localized enzymes are coloured dark green in the image. First, dihydroxyacetone phosphate (or glycerone phosphate) from glycolysis is used by the cytosolic enzyme glycerol-3-phosphate dehydrogenase [NAD(+)] to synthesize sn-glycerol 3-phosphate. Second, the mitochondrial outer membrane enzyme glycerol-3-phosphate acyltransferase esterifies an acyl-group to the sn-1 position of sn-glycerol 3-phosphate to form 1-acyl-sn-glycerol 3-phosphate (lysophosphatidic acid or LPA). Third, the enzyme 1-acyl-sn-glycerol-3-phosphate acyltransferase converts LPA into phosphatidic acid (PA or 1,2-diacyl-sn-glycerol 3-phosphate) by esterifying an acyl-group to the sn-2 position of the glycerol backbone. PA is then transferred to the inner mitochondrial membrane to continue cardiolipin synthesis. Fourth, magnesium-dependent phosphatidate cytidylyltransferase catalyzes the conversion of PA into CDP-diacylglycerol. Fifth, CDP-diacylglycerol--glycerol-3-phosphate 3-phosphatidyltransferase synthesizes phosphatidylglycerophosphate (PGP). Sixth, phosphatidylglycerophosphatase and protein-tyrosine phosphatase dephosphorylates PGP to form phosphatidylglycerol (PG). Last, cardiolipin synthase catalyzes the synthesis of cardiolipin by transferring a phosphatidyl group from a second CDP-diacylglycerol to PG. It requires a divalent metal cation cofactor.

References
PMID 15057822, PMID 22673903, PMID 15489334, PMID 15632090